reduced_model_S29 (LewisLabUCSD/iCHO3K): FATTY ACID METABOLISM (part 5 of 8)
Organism: an organism or community that the file does not name
1270 reactions and 128 genes.

643. Very-Long-Chain 3-Oxoacyl Coenzyme A Reductase
   proton + nicotinamide adenine dinucleotide phosphate - reduced + (13Z)-3-oxoicosenoyl-CoA(4-) → nicotinamide adenine dinucleotide phosphate + 3(s)-hydroxy-13-cis-eicosenoyl coenzyme a  (cytosol)
   Genes: Hsd17b12

644. Very-Long-Chain (3R)-3-Hydroxyacyl Coenzyme A Dehydratase
   3(s)-hydroxy-13-cis-eicosenoyl coenzyme a → h2o + trans,cis-2,13-eicosadienoyl coenzyme a  (cytosol)
   Genes: Hacd3 or Higd2a or Hacd1 or Hacd4 or Hacd2

645. Very-Long-Chain Enoyl Coenzyme A Reductase
   proton + nicotinamide adenine dinucleotide phosphate - reduced + trans,cis-2,13-eicosadienoyl coenzyme a → nicotinamide adenine dinucleotide phosphate + 13z-eicosenoyl coenzyme a  (cytosol)
   Genes: Tecr or Tecrl

646. Long-Chain-Fatty-Acid Coenzyme A Ligase
   atp c10h12n5o13p3 + coenzyme a + 13z-eicosenoic acid ⇌ amp c10h12n5o7p + diphosphate + 13z-eicosenoyl coenzyme a  (cytosol)
   Genes: Acsl4 or Acsbg1 or Acsl3 or Acsbg2 or Slc27a2 or Acsl1 or Acsl6 or Acsl5

647. Palmitoyl Coenzyme A Hydrolase
   h2o + 13z-eicosenoyl coenzyme a → proton + coenzyme a + 13z-eicosenoic acid  (cytosol)
   Genes: LOC100753222 or LOC100753824 or Acot7 or Baat or LOC100756541 or Them5 or Them4 or LOC100772859 or LOC100773433 or LOC118238884

648. Long-Chain-Fatty-Acid Coenzyme A Ligase
   atp c10h12n5o13p3 + coenzyme a + tridecanoic acid ⇌ amp c10h12n5o7p + diphosphate + tridecanoyl coenzyme a  (cytosol)
   Genes: Acsl4 or Acsbg1 or Acsl3 or Acsbg2 or Slc27a2 or Acsl1 or Acsl6 or Acsl5

649. Palmitoyl Coenzyme A Hydrolase
   h2o + tridecanoyl coenzyme a → proton + coenzyme a + tridecanoic acid  (cytosol)
   Genes: LOC100753222 or LOC100753824 or Acot7 or Baat or LOC100756541 or Them5 or Them4 or LOC100772859 or LOC100773433 or LOC118238884

650. Stearoyl Coenzyme A 9-Desaturase
   proton + o2 + nicotinamide adenine dinucleotide phosphate - reduced + tetradecanoyl-coa (n-c14:0coa) → 2 h2o + nicotinamide adenine dinucleotide phosphate + cis-7-tetradecenoyl-CoA  (cytosol)
   Genes: LOC100750890 or Scd5

651. Long-Chain-Fatty-Acid Coenzyme A Ligase
   atp c10h12n5o13p3 + coenzyme a + 7z-tetradecenoic acid ⇌ amp c10h12n5o7p + diphosphate + cis-7-tetradecenoyl-CoA  (cytosol)
   Genes: Acsl4 or Acsbg1 or Acsl3 or Acsbg2 or Slc27a2 or Acsl1 or Acsl6 or Acsl5

652. Palmitoyl Coenzyme A Hydrolase
   h2o + cis-7-tetradecenoyl-CoA → proton + coenzyme a + 7z-tetradecenoic acid  (cytosol)
   Genes: LOC100763447 or LOC100753824 or Acot7 or Baat or LOC100756541 or Them5 or Them4 or LOC100772859 or LOC100773433 or LOC118238884

653. Stearoyl Coenzyme A 9-Desaturase
   proton + o2 + nicotinamide adenine dinucleotide phosphate - reduced + tetradecanoyl-coa (n-c14:0coa) → 2 h2o + nicotinamide adenine dinucleotide phosphate + (5Z)-tetradecenoyl-CoA(4-)  (cytosol)
   Genes: LOC100750890 or Scd5

654. Long-Chain-Fatty-Acid Coenzyme A Ligase
   atp c10h12n5o13p3 + coenzyme a + 5z-tetradecenoic acid ⇌ amp c10h12n5o7p + diphosphate + (5Z)-tetradecenoyl-CoA(4-)  (cytosol)
   Genes: Acsl4 or Acsbg1 or Acsl3 or Acsbg2 or Slc27a2 or Acsl1 or Acsl6 or Acsl5

655. Palmitoyl Coenzyme A Hydrolase
   h2o + (5Z)-tetradecenoyl-CoA(4-) → proton + coenzyme a + 5z-tetradecenoic acid  (cytosol)
   Genes: LOC100753222 or LOC100753824 or Acot7 or Baat or LOC100756541 or Them5 or Them4 or LOC100772859 or LOC100773433 or LOC118238884

656. GapFill-R07758
   proton + palmitoyl-coa (n-c16:0coa) + malonyl coa c24h33n7o19p3s ⇌ co2 + coenzyme a + 3-oxooctadecanoyl-coa(4-)  (cytosol)
   Genes: LOC100763438 or Elovl1 or Elovl7

657. Very-Long-Chain 3-Oxoacyl Coenzyme A Synthase
   proton + palmitoyl-coa (n-c16:0coa) + malonyl coa c24h33n7o19p3s → co2 + coenzyme a + 3-oxooctadecanoyl-coa(4-)  (cytosol)
   Genes: Elovl5 or Elovl1 or Elovl4 or Elovl3 or Elovl7 or LOC100763438 or Elovl2

658. Very-Long-Chain 3-Oxoacyl Coenzyme A Synthase
   proton + malonyl coa c24h33n7o19p3s + heptadecanoyl coa → co2 + coenzyme a + 3-oxononadecanoyl coenzyme a  (cytosol)
   Genes: Elovl5 or Elovl1 or Elovl4 or Elovl3 or Elovl7 or LOC100763438 or Elovl2

659. Very-Long-Chain 3-Oxoacyl Coenzyme A Reductase
   proton + nicotinamide adenine dinucleotide phosphate - reduced + 3-oxononadecanoyl coenzyme a → nicotinamide adenine dinucleotide phosphate + 3-hydroxynonadecanoyl coenzyme a  (cytosol)
   Genes: Hsd17b12

660. Very-Long-Chain (3R)-3-Hydroxyacyl Coenzyme A Dehydratase
   3-hydroxynonadecanoyl coenzyme a → h2o + (2e)-nonadecenoyl coenzyme a  (cytosol)
   Genes: Hacd3 or Higd2a or Hacd1 or Hacd4 or Hacd2

661. Very-Long-Chain Enoyl Coenzyme A Reductase
   proton + nicotinamide adenine dinucleotide phosphate - reduced + (2e)-nonadecenoyl coenzyme a → nicotinamide adenine dinucleotide phosphate + nonadecanoyl coenzyme a  (cytosol)
   Genes: Tecr or Tecrl

662. Very-Long-Chain 3-Oxoacyl Coenzyme A Synthase
   proton + nervonyl coenzyme a + malonyl coa c24h33n7o19p3s → co2 + coenzyme a + 3-oxo-hexacosenoyl coenzyme a  (cytosol)
   Genes: Elovl5 or Elovl1 or Elovl4 or Elovl3 or Elovl7 or LOC100763438 or Elovl2

663. Very-Long-Chain 3-Oxoacyl Coenzyme A Reductase
   proton + nicotinamide adenine dinucleotide phosphate - reduced + 3-oxo-hexacosenoyl coenzyme a → nicotinamide adenine dinucleotide phosphate + 3(s)-hydroxy-hexacosenoyl coenzyme a  (cytosol)
   Genes: Hsd17b12

664. Very-Long-Chain (3R)-3-Hydroxyacyl Coenzyme A Dehydratase
   3(s)-hydroxy-hexacosenoyl coenzyme a → h2o + trans,cis-2,17-hexacosadienoyl coenzyme a  (cytosol)
   Genes: Hacd3 or Higd2a or Hacd1 or Hacd4 or Hacd2

665. Very-Long-Chain Enoyl Coenzyme A Reductase
   proton + nicotinamide adenine dinucleotide phosphate - reduced + trans,cis-2,17-hexacosadienoyl coenzyme a → nicotinamide adenine dinucleotide phosphate + 17z-hexacosenoyl coenzyme a  (cytosol)
   Genes: Tecr or Tecrl

666. Long-Chain-Fatty-Acid Coenzyme A Ligase
   atp c10h12n5o13p3 + coenzyme a + 17z-hexacosenoic acid ⇌ amp c10h12n5o7p + diphosphate + 17z-hexacosenoyl coenzyme a  (cytosol)
   Genes: Acsl4 or Acsbg1 or Acsl3 or Acsbg2 or Slc27a2 or Acsl1 or Acsl6 or Acsl5

667. Palmitoyl Coenzyme A Hydrolase
   h2o + 17z-hexacosenoyl coenzyme a → proton + coenzyme a + 17z-hexacosenoic acid  (cytosol)
   Genes: LOC100753222 or LOC100753824 or Acot7 or Baat or LOC100756541 or Them5 or Them4 or LOC100772859 or LOC100773433 or LOC118238884

668. Very-Long-Chain 3-Oxoacyl Coenzyme A Synthase
   proton + malonyl coa c24h33n7o19p3s + 6Z,9Z-octadecadienoyl-CoA → co2 + coenzyme a + 3-oxo-eicosadienoyl coenzyme a  (cytosol)
   Genes: Elovl5 or Elovl1 or Elovl4 or Elovl3 or Elovl7 or LOC100763438 or Elovl2

669. Very-Long-Chain 3-Oxoacyl Coenzyme A Reductase
   proton + nicotinamide adenine dinucleotide phosphate - reduced + 3-oxo-eicosadienoyl coenzyme a → nicotinamide adenine dinucleotide phosphate + 3(s)-hydroxy-3-oxo-eicosadienoyl coenzyme a  (cytosol)
   Genes: Hsd17b12

670. Very-Long-Chain (3R)-3-Hydroxyacyl Coenzyme A Dehydratase
   3(s)-hydroxy-3-oxo-eicosadienoyl coenzyme a → h2o + trans,cis-2,8,11-eicosatrienoyl coenzyme a  (cytosol)
   Genes: Hacd3 or Higd2a or Hacd1 or Hacd4 or Hacd2

671. Very-Long-Chain Enoyl Coenzyme A Reductase
   proton + nicotinamide adenine dinucleotide phosphate - reduced + trans,cis-2,8,11-eicosatrienoyl coenzyme a → nicotinamide adenine dinucleotide phosphate + 8z,11z-eicosadienoyl coenzyme a  (cytosol)
   Genes: Tecr or Tecrl

672. Long-Chain-Fatty-Acid Coenzyme A Ligase
   atp c10h12n5o13p3 + coenzyme a + 8z,11z-eicosadienoic acid ⇌ amp c10h12n5o7p + diphosphate + 8z,11z-eicosadienoyl coenzyme a  (cytosol)
   Genes: Acsl4 or Acsbg1 or Acsl3 or Acsbg2 or Slc27a2 or Acsl1 or Acsl6 or Acsl5

673. Palmitoyl Coenzyme A Hydrolase
   h2o + 8z,11z-eicosadienoyl coenzyme a → proton + coenzyme a + 8z,11z-eicosadienoic acid  (cytosol)
   Genes: LOC100753222 or LOC100753824 or Acot7 or Baat or LOC100756541 or Them5 or Them4 or LOC100772859 or LOC100773433 or LOC118238884

674. HMR 2365
   proton + o2 + nicotinamide adenine dinucleotide phosphate - reduced + 8z,11z-eicosadienoyl coenzyme a → 2 h2o + nicotinamide adenine dinucleotide phosphate + 5z,8z,11z-eicosatrienoyl coenzyme a  (cytosol)
   Genes: Fads2 or Fads1 or Fads3

675. Long-Chain-Fatty-Acid Coenzyme A Ligase
   atp c10h12n5o13p3 + coenzyme a + 5z,8z,11z-eicosatrienoic acid ⇌ amp c10h12n5o7p + proton + diphosphate + 5z,8z,11z-eicosatrienoyl coenzyme a  (cytosol)
   Genes: Acsl4 or Acsbg1 or Acsl3 or Acsbg2 or Slc27a2 or Acsl1 or Acsl6 or Acsl5

676. Palmitoyl Coenzyme A Hydrolase
   h2o + 5z,8z,11z-eicosatrienoyl coenzyme a → coenzyme a + 5z,8z,11z-eicosatrienoic acid  (cytosol)
   Genes: LOC100753222 or LOC100753824 or Acot7 or Baat or LOC100756541 or Them5 or Them4 or LOC100772859 or LOC100773433 or LOC118238884

677. Very-Long-Chain 3-Oxoacyl Coenzyme A Synthase
   proton + malonyl coa c24h33n7o19p3s + cis,cis-11,14-eicosadienoyl-coa → co2 + coenzyme a + 3-oxodocasa-cis,cis-13,16-dienoyl coenzyme a  (cytosol)
   Genes: Elovl5 or Elovl1 or Elovl4 or Elovl3 or Elovl7 or LOC100763438 or Elovl2

678. Very-Long-Chain 3-Oxoacyl Coenzyme A Reductase
   proton + nicotinamide adenine dinucleotide phosphate - reduced + 3-oxodocasa-cis,cis-13,16-dienoyl coenzyme a → nicotinamide adenine dinucleotide phosphate + (3s)-hydroxy-docasa-cis,cis-13,16-dienoyl coenzyme a  (cytosol)
   Genes: Hsd17b12

679. Very-Long-Chain (3R)-3-Hydroxyacyl Coenzyme A Dehydratase
   (3s)-hydroxy-docasa-cis,cis-13,16-dienoyl coenzyme a → h2o + trans,cis,cis-2,13,16-docasatrienoyl coenzyme a  (cytosol)
   Genes: Hacd3 or Higd2a or Hacd1 or Hacd4 or Hacd2

680. Very-Long-Chain Enoyl Coenzyme A Reductase
   proton + nicotinamide adenine dinucleotide phosphate - reduced + trans,cis,cis-2,13,16-docasatrienoyl coenzyme a → nicotinamide adenine dinucleotide phosphate + 13z,16z-docosadienoyl coenzyme a  (cytosol)
   Genes: Tecr or Tecrl

681. Long-Chain-Fatty-Acid Coenzyme A Ligase
   atp c10h12n5o13p3 + coenzyme a + 13z,16z-docosadienoic acid ⇌ amp c10h12n5o7p + diphosphate + 13z,16z-docosadienoyl coenzyme a  (cytosol)
   Genes: Acsl4 or Acsbg1 or Acsl3 or Acsbg2 or Slc27a2 or Acsl1 or Acsl6 or Acsl5

682. Palmitoyl Coenzyme A Hydrolase
   h2o + 13z,16z-docosadienoyl coenzyme a → proton + coenzyme a + 13z,16z-docosadienoic acid  (cytosol)
   Genes: LOC100753222 or LOC100753824 or Acot7 or Baat or LOC100756541 or Them5 or Them4 or LOC100772859 or LOC100773433 or LOC118238884

683. b-ketoacyl synthetase (palmitate, n-C16:0), EC 2.3.1.41, 2.3.1.85
   20 proton + 14 nicotinamide adenine dinucleotide phosphate - reduced + acetyl-coa + 7 malonyl coa c24h33n7o19p3s → 6 h2o + 7 co2 + 14 nicotinamide adenine dinucleotide phosphate + 8 coenzyme a + hexadecanoate (n-c16:0)  (cytosol)
   Genes: Fasn or (Fasn and LOC100763438) or Elovl5 or Elovl2

684. C160 fatty acid activation
   atp c10h12n5o13p3 + coenzyme a + hexadecanoate (n-c16:0) → amp c10h12n5o7p + diphosphate + palmitoyl-coa (n-c16:0coa)  (cytosol)
   Genes: Acsl1 or Acsl3 or Acsbg1 or Acsl4 or Acsl6 or LOC100772169 or Acsbg2 or Acsl5 or LOC100773414 or Slc27a3

685. acyl-CoA thioesterase (C16:0)
   h2o + palmitoyl-coa (n-c16:0coa) → proton + coenzyme a + hexadecanoate (n-c16:0)  (cytosol)
   Genes: Acot7 or Acot11 or Acot13 or Acot12 or Them4

686. BiGGRxn48
   proton + o2 + nicotinamide adenine dinucleotide phosphate - reduced + palmitoyl-coa (n-c16:0coa) ⇌ 2 h2o + nicotinamide adenine dinucleotide phosphate + hexadec-2-enoyl-CoA  (cytosol)
   Genes: LOC100751184 or Scd5

687. fatty-acid--CoA ligase (hexadecenoate)
   atp c10h12n5o13p3 + coenzyme a + hexadecenoate (n-c16:1) ⇌ amp c10h12n5o7p + diphosphate + hexadec-2-enoyl-CoA  (cytosol)
   Genes: Acsl1 or Acsl3 or Acsbg1 or Acsl4 or Acsl6 or LOC100772169 or Acsbg2 or Acsl5 or LOC100773414 or Slc27a3

688. acyl-CoA thioesterase (C16:1)
   h2o + hexadec-2-enoyl-CoA → proton + coenzyme a + hexadecenoate (n-c16:1)  (cytosol)
   Genes: Acot7 or Acot11 or Acot13 or LOC100773433

689. EC:6.2.1.3
   atp c10h12n5o13p3 + coenzyme a + hexadecenoate (n-c16:1) → amp c10h12n5o7p + diphosphate + trans-hexadec-2-enoyl-coa  (cytosol)
   Genes: Acsl4 or Acsl3 or Acsbg2 or Slc27a2 or Acsl1 or Acsl6 or Acsl5

690. RE3241
   proton + hexadec-2-enoyl-CoA + malonyl coa c24h33n7o19p3s → co2 + coenzyme a + 3-oxo-(9Z)-octadecenoyl-CoA  (cytosol)
   Genes: Elovl4 or LOC100763438 or Elovl5 or Elovl2

691. RE3242
   proton + nicotinamide adenine dinucleotide phosphate - reduced + 3-oxo-(9Z)-octadecenoyl-CoA ⇌ nicotinamide adenine dinucleotide phosphate + (S)-3-hyroxy-(9Z)-octadecenoyl-CoA  (cytosol)

692. RE3243
   (S)-3-hyroxy-(9Z)-octadecenoyl-CoA ⇌ h2o + (2E,9Z)-octadecadienoyl-CoA(4-)  (cytosol)

693. RE3244
   proton + nicotinamide adenine dinucleotide phosphate - reduced + (2E,9Z)-octadecadienoyl-CoA(4-) ⇌ nicotinamide adenine dinucleotide phosphate + octadecenoyl-coa (n-c18:1coa)  (cytosol)

694. HMR 2359
   proton + o2 + nicotinamide adenine dinucleotide phosphate - reduced + octadecenoyl-coa (n-c18:1coa) → 2 h2o + nicotinamide adenine dinucleotide phosphate + 6Z,9Z-octadecadienoyl-CoA  (cytosol)
   Genes: Fads2 or Fads1 or Fads3

695. acyl-CoA thioesterase (C18:22)
   h2o + 6Z,9Z-octadecadienoyl-CoA → proton + coenzyme a + linoelaidic acid (all trans c18:2)  (cytosol)
   Genes: Acot7 or Acot11 or Acot13 or LOC100773433

696. fatty-acid--CoA ligase
   atp c10h12n5o13p3 + coenzyme a + linoelaidic acid (all trans c18:2) → amp c10h12n5o7p + diphosphate + 6Z,9Z-octadecadienoyl-CoA  (cytosol)
   Genes: Acsl1 or Acsl3 or Acsbg1 or Acsl4 or Acsl6 or LOC100772169 or Acsbg2 or Acsl5 or LOC100773414 or Slc27a3

697. RE3224
   proton + octadecenoyl-coa (n-c18:1coa) + malonyl coa c24h33n7o19p3s → co2 + coenzyme a + (11Z)-3-oxoicosa-11-enoyl-CoA  (cytosol)
   Genes: Elovl4 or LOC100763438 or Elovl5 or Elovl2

698. RE3227
   proton + nicotinamide adenine dinucleotide phosphate - reduced + (11Z)-3-oxoicosa-11-enoyl-CoA ⇌ nicotinamide adenine dinucleotide phosphate + 3(s)-hydroxy-11-cis-eicosenoyl-coa  (cytosol)

699. RE3228
   3(s)-hydroxy-11-cis-eicosenoyl-coa ⇌ h2o + trans,cis-2,11-eicosadienoyl-coa  (cytosol)

700. RE3229
   proton + nicotinamide adenine dinucleotide phosphate - reduced + trans,cis-2,11-eicosadienoyl-coa ⇌ nicotinamide adenine dinucleotide phosphate + 11-cis-eicosenoyl-coa  (cytosol)

701. Long-Chain-Fatty-Acid Coenzyme A Ligase
   atp c10h12n5o13p3 + coenzyme a + 11-cis-eicosenoate ⇌ amp c10h12n5o7p + diphosphate + 11-cis-eicosenoyl-coa  (cytosol)
   Genes: Acsl4 or Acsbg1 or Acsl3 or Acsbg2 or Slc27a2 or Acsl1 or Acsl6 or Acsl5

702. RE3225
   proton + malonyl coa c24h33n7o19p3s + 11-cis-eicosenoyl-coa → co2 + coenzyme a + 3-oxo-13cis-docosenoyl-coa  (cytosol)
   Genes: Elovl4 or LOC100763438 or Elovl5 or Elovl2

703. RE3230
   proton + nicotinamide adenine dinucleotide phosphate - reduced + 3-oxo-13cis-docosenoyl-coa ⇌ nicotinamide adenine dinucleotide phosphate + 3(s)-hydroxy-13cis-docosenoyl-coa  (cytosol)

704. RE3231
   3(s)-hydroxy-13cis-docosenoyl-coa ⇌ h2o + trans,cis-2,13-docosadienoyl-coa  (cytosol)

705. RE3232
   proton + nicotinamide adenine dinucleotide phosphate - reduced + trans,cis-2,13-docosadienoyl-coa ⇌ nicotinamide adenine dinucleotide phosphate + Docosenoyl-CoA  (cytosol)

706. RE3226
   proton + Docosenoyl-CoA + malonyl coa c24h33n7o19p3s → co2 + coenzyme a + 3-oxo-cis-15-tetracosaenoyl-coa  (cytosol)
   Genes: Elovl4 or LOC100763438 or Elovl5 or Elovl2

707. RE3234
   proton + nicotinamide adenine dinucleotide phosphate - reduced + 3-oxo-cis-15-tetracosaenoyl-coa ⇌ nicotinamide adenine dinucleotide phosphate + 3(s)-hydroxy-cis-15-tetracosaenoyl-coa  (cytosol)

708. RE3235
   3(s)-hydroxy-cis-15-tetracosaenoyl-coa ⇌ h2o + trans,cis-2,15-tetracosadienoyl-coa  (cytosol)

709. RE3236
   proton + nicotinamide adenine dinucleotide phosphate - reduced + trans,cis-2,15-tetracosadienoyl-coa ⇌ nicotinamide adenine dinucleotide phosphate + nervonyl coenzyme a  (cytosol)

710. acyl-coenzyme A thioesterase (n-C24:1CoA)
   h2o + nervonyl coenzyme a → proton + coenzyme a + nervonic acid  (cytosol)
   Genes: Acot7 or Acot11 or Acot13 or LOC100773433

711. fatty-acid--CoA ligase
   atp c10h12n5o13p3 + coenzyme a + nervonic acid → amp c10h12n5o7p + diphosphate + nervonyl coenzyme a  (cytosol)
   Genes: Slc27a1 or Slc27a2 or Slc27a3 or Slc27a4 or Slc27a5 or Slc27a6

712. acyl-coenzyme A thioesterase (n-C22:1CoA)
   h2o + Docosenoyl-CoA ⇌ proton + coenzyme a + 13z)-13-docosenoic acid  (cytosol)
   Genes: Acot7 or Acot11 or Acot13 or LOC100773433

713. fatty-acid--CoA ligase (n-C22:1)
   atp c10h12n5o13p3 + coenzyme a + 13z)-13-docosenoic acid → amp c10h12n5o7p + diphosphate + Docosenoyl-CoA  (cytosol)
   Genes: Acsl4 or Acsbg1 or Acsl3 or Acsbg2 or Slc27a2 or Acsl1 or Acsl6 or Acsl5

714. RE3238
   h2o + 11-cis-eicosenoyl-coa ⇌ proton + coenzyme a + 11-cis-eicosenoate  (cytosol)

715. Stearoyl Coenzyme A 9-Desaturase
   proton + o2 + nicotinamide adenine dinucleotide phosphate - reduced + palmitoyl-coa (n-c16:0coa) → 2 h2o + nicotinamide adenine dinucleotide phosphate + 7z-hexadecenoyl coenzyme a  (cytosol)
   Genes: LOC100750890 or Scd5

716. Long-Chain-Fatty-Acid Coenzyme A Ligase
   atp c10h12n5o13p3 + coenzyme a + 7z-hexadecenoic acid ⇌ amp c10h12n5o7p + diphosphate + 7z-hexadecenoyl coenzyme a  (cytosol)
   Genes: Acsl4 or Acsbg1 or Acsl3 or Acsbg2 or Slc27a2 or Acsl1 or Acsl6 or Acsl5

717. Palmitoyl Coenzyme A Hydrolase
   h2o + 7z-hexadecenoyl coenzyme a → proton + coenzyme a + 7z-hexadecenoic acid  (cytosol)
   Genes: LOC100753222 or LOC100753824 or Acot7 or Baat or LOC100756541 or Them5 or Them4 or LOC100772859 or LOC100773433 or LOC118238884

718. Malonyl-CoA-ACP transacylase, EC 2.3.1.-, 2.3.1.0, 2.3.1.39
   acyl carrier protein + malonyl coa c24h33n7o19p3s ⇌ coenzyme a + malonyl-[acyl-carrier protein]  (cytosol)
   Genes: Fasn

719. Fatty-Acid Synthase
   proton + malonyl-[acyl-carrier protein] + propanoyl-acp → co2 + acyl carrier protein + 3-oxopentanoyl-acp  (cytosol)
   Genes: Fasn

720. Fatty-Acid Synthase
   propanoyl-coa + acyl carrier protein → coenzyme a + propanoyl-acp  (cytosol)
   Genes: Fasn

721. Fatty-Acid Synthase
   proton + nicotinamide adenine dinucleotide phosphate - reduced + 3-oxopentanoyl-acp → nicotinamide adenine dinucleotide phosphate + 3-hydroxypentanoyl-acp  (cytosol)
   Genes: Fasn

722. Fatty-Acid Synthase
   3-hydroxypentanoyl-acp → h2o + (2e)-pentenoyl-acp  (cytosol)
   Genes: Fasn

723. Fatty-Acid Synthase
   proton + nicotinamide adenine dinucleotide phosphate - reduced + (2e)-pentenoyl-acp → nicotinamide adenine dinucleotide phosphate + pentanoyl-acp  (cytosol)
   Genes: Fasn

724. Fatty-Acid Synthase
   proton + malonyl-[acyl-carrier protein] + pentanoyl-acp → co2 + acyl carrier protein + 3-oxoheptanoyl-acp  (cytosol)
   Genes: Fasn

725. Fatty-Acid Synthase
   proton + nicotinamide adenine dinucleotide phosphate - reduced + 3-oxoheptanoyl-acp → nicotinamide adenine dinucleotide phosphate + 3-hydroxyheptanoyl-acp  (cytosol)
   Genes: Fasn

726. Fatty-Acid Synthase
   3-hydroxyheptanoyl-acp → h2o + (2e)-heptenoyl-acp  (cytosol)
   Genes: Fasn

727. Fatty-Acid Synthase
   proton + nicotinamide adenine dinucleotide phosphate - reduced + (2e)-heptenoyl-acp → nicotinamide adenine dinucleotide phosphate + heptanoyl-acp  (cytosol)
   Genes: Fasn

728. Fatty-Acid Synthase
   proton + malonyl-[acyl-carrier protein] + heptanoyl-acp → co2 + acyl carrier protein + 3-oxononanoyl-acp  (cytosol)
   Genes: Fasn

729. Fatty-Acid Synthase
   proton + nicotinamide adenine dinucleotide phosphate - reduced + 3-oxononanoyl-acp → nicotinamide adenine dinucleotide phosphate + 3-hydroxynonanoyl-acp  (cytosol)
   Genes: Fasn

730. Fatty-Acid Synthase
   3-hydroxynonanoyl-acp → h2o + (2e)-nonenoyl-acp  (cytosol)
   Genes: Fasn

731. Fatty-Acid Synthase
   proton + nicotinamide adenine dinucleotide phosphate - reduced + (2e)-nonenoyl-acp → nicotinamide adenine dinucleotide phosphate + nonanoyl-acp  (cytosol)
   Genes: Fasn

732. Fatty-Acid Synthase
   proton + malonyl-[acyl-carrier protein] + nonanoyl-acp → co2 + acyl carrier protein + 3-oxoundecanoyl-acp  (cytosol)
   Genes: Fasn

733. Fatty-Acid Synthase
   proton + nicotinamide adenine dinucleotide phosphate - reduced + 3-oxoundecanoyl-acp → nicotinamide adenine dinucleotide phosphate + 3-hydroxyundecanoyl-acp  (cytosol)
   Genes: Fasn

734. Fatty-Acid Synthase
   3-hydroxyundecanoyl-acp → h2o + (2e)-undecenoyl-acp  (cytosol)
   Genes: Fasn

735. Fatty-Acid Synthase
   proton + nicotinamide adenine dinucleotide phosphate - reduced + (2e)-undecenoyl-acp → nicotinamide adenine dinucleotide phosphate + undecanoyl-acp  (cytosol)
   Genes: Fasn

736. Fatty-Acid Synthase
   proton + malonyl-[acyl-carrier protein] + undecanoyl-acp → co2 + acyl carrier protein + 3-oxotridecanoyl-acp  (cytosol)
   Genes: Fasn

737. Fatty-Acid Synthase
   proton + nicotinamide adenine dinucleotide phosphate - reduced + 3-oxotridecanoyl-acp → nicotinamide adenine dinucleotide phosphate + 3-hydroxytridecanoyl-acp  (cytosol)
   Genes: Fasn

738. Fatty-Acid Synthase
   3-hydroxytridecanoyl-acp → h2o + (2e)-tridecenoyl-acp  (cytosol)
   Genes: Fasn

739. Fatty-Acid Synthase
   proton + nicotinamide adenine dinucleotide phosphate - reduced + (2e)-tridecenoyl-acp → nicotinamide adenine dinucleotide phosphate + tridecanoyl-acp  (cytosol)
   Genes: Fasn

740. Oleoyl-[Acyl-Carrier-Protein] Hydrolase
   h2o + tridecanoyl-acp → tridecanoic acid + acyl carrier protein  (cytosol)
   Genes: Olah or Fasn

741. Fatty-Acid Synthase
   proton + malonyl-[acyl-carrier protein] + tridecanoyl-acp → co2 + acyl carrier protein + 3-oxopentadecanoyl-acp  (cytosol)
   Genes: Fasn

742. Fatty-Acid Synthase
   proton + nicotinamide adenine dinucleotide phosphate - reduced + 3-oxopentadecanoyl-acp → nicotinamide adenine dinucleotide phosphate + 3-hydroxypentadecanoyl-acp  (cytosol)
   Genes: Fasn

743. Fatty-Acid Synthase
   3-hydroxypentadecanoyl-acp → h2o + (2e)-pentadecenoyl-acp  (cytosol)
   Genes: Fasn

744. Fatty-Acid Synthase
   proton + nicotinamide adenine dinucleotide phosphate - reduced + (2e)-pentadecenoyl-acp → nicotinamide adenine dinucleotide phosphate + pentadecanoyl-acp  (cytosol)
   Genes: Fasn

745. Oleoyl-[Acyl-Carrier-Protein] Hydrolase
   h2o + pentadecanoyl-acp → pentadecanoate c150 c15h29o2 + acyl carrier protein  (cytosol)
   Genes: Olah or Fasn

746. fatty-acid--CoA ligase
   atp c10h12n5o13p3 + coenzyme a + pentadecanoate c150 c15h29o2 → amp c10h12n5o7p + diphosphate + pentadecanoyl coenzyme a  (cytosol)
   Genes: Acsl3

747. Palmitoyl Coenzyme A Hydrolase
   h2o + pentadecanoyl coenzyme a → proton + coenzyme a + pentadecanoate c150 c15h29o2  (cytosol)
   Genes: LOC100753222 or LOC100753824 or Acot7 or Baat or LOC100756541 or Them5 or Them4 or LOC100772859 or LOC100773433 or LOC118238884

748. Fatty-Acid Synthase
   proton + malonyl-[acyl-carrier protein] + pentadecanoyl-acp → co2 + acyl carrier protein + 3-oxoheptadecanoyl-acp  (cytosol)
   Genes: Fasn

749. Fatty-Acid Synthase
   proton + nicotinamide adenine dinucleotide phosphate - reduced + 3-oxoheptadecanoyl-acp → nicotinamide adenine dinucleotide phosphate + 3-hydroxyheptadecanoyl-acp  (cytosol)
   Genes: Fasn

750. Fatty-Acid Synthase
   3-hydroxyheptadecanoyl-acp → h2o + (2e)-heptadecenoyl-acp  (cytosol)
   Genes: Fasn

751. Fatty-Acid Synthase
   proton + nicotinamide adenine dinucleotide phosphate - reduced + (2e)-heptadecenoyl-acp → nicotinamide adenine dinucleotide phosphate + heptadecanoyl-acp  (cytosol)
   Genes: Fasn

752. Oleoyl-[Acyl-Carrier-Protein] Hydrolase
   h2o + heptadecanoyl-acp → heptadecanoate c170 c17h33o2 + acyl carrier protein  (cytosol)
   Genes: Olah or Fasn

753. fatty-acid--CoA ligase
   atp c10h12n5o13p3 + coenzyme a + heptadecanoate c170 c17h33o2 → amp c10h12n5o7p + diphosphate + heptadecanoyl coa  (cytosol)
   Genes: Acsl1 or Acsl3 or Acsbg1 or Acsl4 or Acsl6 or LOC100772169 or Acsbg2 or Acsl5 or LOC100773414 or Slc27a3

754. Palmitoyl Coenzyme A Hydrolase
   h2o + heptadecanoyl coa → proton + coenzyme a + heptadecanoate c170 c17h33o2  (cytosol)
   Genes: LOC100753222 or LOC100753824 or Acot7 or Baat or LOC100756541 or Them5 or Them4 or LOC100772859 or LOC100773433 or LOC118238884

755. RE3103
   proton + gamma-linolenoyl-coa + malonyl coa c24h33n7o19p3s → co2 + coenzyme a + 3-oxo-dihomo-gama-linolenoyl-coa  (cytosol)
   Genes: Elovl4 or LOC100763438 or Elovl5 or Elovl2

756. RE3161
   proton + linoleic coenzyme a + malonyl coa c24h33n7o19p3s → co2 + coenzyme a + 3-oxoeicosa-cis,cis-11,14-dienoyl-coa  (cytosol)
   Genes: Elovl4 or LOC100763438 or Elovl5 or Elovl2

757. RE3162
   proton + nicotinamide adenine dinucleotide phosphate - reduced + 3-oxoeicosa-cis,cis-11,14-dienoyl-coa ⇌ nicotinamide adenine dinucleotide phosphate + (3s)-hydroxy-eicosa-cis,cis-11,14-dienoyl coenzyme a  (cytosol)

758. RE3163
   (3s)-hydroxy-eicosa-cis,cis-11,14-dienoyl coenzyme a ⇌ h2o + trans,cis,cis-2,11,14-eicosatrienoyl-coa  (cytosol)

759. Hydrolysis of Trans, Cis, Cis-2, 11, 14-Eicosatrienoyl Coenzyme A to Trans, Cis, Cis-2, 11, 14-Eicosatrienoic Acid
   h2o + trans,cis,cis-2,11,14-eicosatrienoyl-coa → proton + coenzyme a + trans,cis,cis-2,11,14-eicosatrienoic acid  (cytosol)
   Genes: LOC100753824 or Acot7 or Acot11 or Acot13

760. RE3165
   proton + dihomo-gamma-linolenyl coenzyme a + malonyl coa c24h33n7o19p3s → co2 + coenzyme a + 3-oxo-docosa-cis,cis,cis-10,13,16-trienoyl-coa  (cytosol)
   Genes: Elovl4 or LOC100763438 or Elovl5 or Elovl2

761. RE3166
   proton + nicotinamide adenine dinucleotide phosphate - reduced + 3-oxo-docosa-cis,cis,cis-10,13,16-trienoyl-coa ⇌ nicotinamide adenine dinucleotide phosphate + 3(s)-hydroxy-10,13,16-all-cis-docosatrienoyl-coa  (cytosol)

762. RE3167
   3(s)-hydroxy-10,13,16-all-cis-docosatrienoyl-coa ⇌ h2o + trans,cis,cis,cis-2,10,13,16-docosatetraenoyl-coa  (cytosol)

763. RE3168
   proton + nicotinamide adenine dinucleotide phosphate - reduced + trans,cis,cis,cis-2,10,13,16-docosatetraenoyl-coa ⇌ nicotinamide adenine dinucleotide phosphate + cis,cis,cis-10,13,16-docosatrienoyl-coa  (cytosol)

764. Long-Chain-Fatty-Acid Coenzyme A Ligase
   atp c10h12n5o13p3 + coenzyme a + 10z,13z,16z-docosatriynoic acid ⇌ amp c10h12n5o7p + diphosphate + cis,cis,cis-10,13,16-docosatrienoyl-coa  (cytosol)
   Genes: Acsl4 or Acsbg1 or Acsl3 or Acsbg2 or Slc27a2 or Acsl1 or Acsl6 or Acsl5

765. Palmitoyl Coenzyme A Hydrolase
   h2o + cis,cis,cis-10,13,16-docosatrienoyl-coa → proton + coenzyme a + 10z,13z,16z-docosatriynoic acid  (cytosol)
   Genes: LOC100753222 or LOC100753824 or Acot7 or Baat or LOC100756541 or Them5 or Them4 or LOC100772859 or LOC100773433 or LOC118238884

766. acyl-CoA dehydrogenase (n-9,C18:1)
   flavin adenine dinucleotide oxidized + 9-octadecenoyl-coa; cis-9-octadecenoyl-coa → flavin adenine dinucleotide reduced + (2E,9Z)-octadecadienoyl-CoA(4-)  (mitochondrion)
   Genes: Acadl or Acadvl or Acad9

767. acyl-CoA dehydrogenase (n-3,C18:3)
   flavin adenine dinucleotide oxidized → flavin adenine dinucleotide reduced  (mitochondrion)
   Genes: Acadl or Acadvl or Acad9

768. acyl-CoA oxidase (n-3,C20:4)
   o2 + eicosatetranoyl-coa; (8z,11z,14z,17z)-eicosatetraenoyl-coa → hydrogen peroxide + eicosa-2e,8z,11z,14z,17z-pentaenoyl-coa  (peroxisome)
   Genes: Acox1

769. 3-hydroxyacyl-CoA dehydratase (n-3,C20:4)
   h2o + eicosa-2e,8z,11z,14z,17z-pentaenoyl-coa ⇌ 3(s)-hydroxy-all-cis-8,11,14,17-eicosatetraenoyl-coa  (peroxisome)
   Genes: Hsd17b4 or Ehhadh

770. 3-hydroxyacyl-CoA dehydrogenase (n-3,C20:4)
   nicotinamide adenine dinucleotide + 3(s)-hydroxy-all-cis-8,11,14,17-eicosatetraenoyl-coa → proton + nicotinamide adenine dinucleotide - reduced + 3-oxo-eicosa-8,11,14,17-all-cis-tetraenoyl-coa  (peroxisome)
   Genes: Hsd17b4 or Ehhadh

771. acetyl-CoA C-acyltransferase (n-3,C20:4)
   coenzyme a + 3-oxo-eicosa-8,11,14,17-all-cis-tetraenoyl-coa → acetyl-coa + stearidonyl coenzyme a  (peroxisome)
   Genes: LOC100754813 or LOC100753943

772. acyl-CoA oxidase (n-3,C18:4)
   o2 + stearidonyl coenzyme a → hydrogen peroxide + (2Z,6Z,9Z,12Z,15Z)-octadecapentenoyl-CoA  (peroxisome)
   Genes: Acox1

773. Dodecenoyl-CoA isomerase (n-3,C18:5)
   (2Z,6Z,9Z,12Z,15Z)-octadecapentenoyl-CoA ⇌ (3z,6z,9z,12z,15z)-octadecapentaenoyl-coa (c18:5 fatty acyl-coa, derived from c20:5)  (peroxisome)
   Genes: Eci2 or Ehhadh

774. Beta oxidation of fatty acid
   h2o + coenzyme a + nicotinamide adenine dinucleotide + (3z,6z,9z,12z,15z)-octadecapentaenoyl-coa (c18:5 fatty acyl-coa, derived from c20:5) → proton + acetyl-coa + nicotinamide adenine dinucleotide - reduced + (4Z,7Z,10Z,13Z)-hexadecatetraenoyl-CoA  (peroxisome)
   Genes: Hsd17b4 or (Ehhadh and Scp2) or LOC100753943 or LOC100754813

775. acyl-CoA oxidase (n-3,C16:4)
   o2 + (4Z,7Z,10Z,13Z)-hexadecatetraenoyl-CoA → hydrogen peroxide + (2Z,4Z,7Z,10Z,13Z)-hexadecapentenoyl-CoA  (peroxisome)
   Genes: Acox1

776. 2,4 Dienoyl-CoA reductase (n-3,C16:4)
   proton + nicotinamide adenine dinucleotide phosphate - reduced + (2Z,4Z,7Z,10Z,13Z)-hexadecapentenoyl-CoA ⇌ nicotinamide adenine dinucleotide phosphate + (3Z,7Z,10Z,13Z)-hexadecatetraenoyl-CoA  (peroxisome)
   Genes: Decr2 or Pecr

777. Dodecenoyl-CoA isomerase (n-3,C16:4)
   (2Z,7Z,10Z,13Z)-hexadecatetraenoyl-CoA ⇌ (3Z,7Z,10Z,13Z)-hexadecatetraenoyl-CoA  (peroxisome)
   Genes: Eci2 or Ehhadh

778. Isomerization (C16:4), Peroxisomal
   (3Z,7Z,10Z,13Z)-hexadecatetraenoyl-CoA → (2Z,7Z,10Z,13Z)-hexadecatetraenoyl-CoA  (peroxisome)
   Genes: Ehhadh or Eci2

779. 3-hydroxyacyl-CoA dehydratase (n-3,C16:3)
   h2o + (2Z,7Z,10Z,13Z)-hexadecatetraenoyl-CoA ⇌ (S)-3-hydroxy-(7Z,10Z,13Z)-hexadecatrienoyl-CoA  (peroxisome)
   Genes: Hsd17b4 or Ehhadh

780. 3-hydroxyacyl-CoA dehydrogenase (n-3,C16:3)
   nicotinamide adenine dinucleotide + (S)-3-hydroxy-(7Z,10Z,13Z)-hexadecatrienoyl-CoA → proton + nicotinamide adenine dinucleotide - reduced + 3-oxo-(7Z,10Z,13Z)-hexadecatrienoyl-CoA  (peroxisome)
   Genes: Hsd17b4 or Ehhadh

781. acetyl-CoA C-acyltransferase (n-3,C16:3)
   coenzyme a + 3-oxo-(7Z,10Z,13Z)-hexadecatrienoyl-CoA → acetyl-coa + cis,cis,cis-5,8,11-tetradecatrienoyl-coa  (peroxisome)
   Genes: LOC100754813 or LOC100753943

782. acyl-CoA oxidase (n-3,C14:3)
   o2 + cis,cis,cis-5,8,11-tetradecatrienoyl-coa → hydrogen peroxide + (2Z,5Z,8Z,11Z)-tetradecatetraenoyl-CoA  (peroxisome)
   Genes: Acox1

783. 3-hydroxyacyl-CoA dehydratase (n-3,C14:3)
   h2o + (2Z,5Z,8Z,11Z)-tetradecatetraenoyl-CoA ⇌ (S)-3-hydroxy-(5Z,8Z,11Z)-tetradecatrienoyl-CoA  (peroxisome)
   Genes: Hsd17b4 or Ehhadh

784. 3-hydroxyacyl-CoA dehydrogenase (n-3,C14:3)
   nicotinamide adenine dinucleotide + (S)-3-hydroxy-(5Z,8Z,11Z)-tetradecatrienoyl-CoA → proton + nicotinamide adenine dinucleotide - reduced + 3-oxo-(5Z,8Z,11Z)-tetradecatrienoyl-CoA  (peroxisome)
   Genes: Hsd17b4 or Ehhadh

785. acetyl-CoA C-acyltransferase (n-3,C14:3)
   coenzyme a + 3-oxo-(5Z,8Z,11Z)-tetradecatrienoyl-CoA → acetyl-coa + cis,cis,cis-3,6,9-dodecatrienoyl-coa  (peroxisome)
   Genes: LOC100754813 or LOC100753943

786. Dodecenoyl-CoA isomerase (n-3,C12:3)
   (2e,6z,9z)-dodecatrienoyl-coa ⇌ cis,cis,cis-3,6,9-dodecatrienoyl-coa  (peroxisome)
   Genes: Eci2 or Ehhadh

787. Beta oxidation of fatty acid
   h2o + coenzyme a + nicotinamide adenine dinucleotide + cis,cis,cis-3,6,9-dodecatrienoyl-coa → proton + acetyl-coa + nicotinamide adenine dinucleotide - reduced + (4z,7z)-decadienoyl-coa  (peroxisome)
   Genes: Hsd17b4 or (Ehhadh and Scp2) or LOC100753943 or LOC100754813

788. acyl-CoA oxidase (n-3,C10:2)
   o2 + (4z,7z)-decadienoyl-coa → hydrogen peroxide + 2-trans-4-cis-7-cis-decatrienoyl-coa  (peroxisome)
   Genes: Acox1

789. 2,4 Dienoyl-CoA reductase (n-3,C10:2)
   proton + nicotinamide adenine dinucleotide phosphate - reduced + 2-trans-4-cis-7-cis-decatrienoyl-coa ⇌ nicotinamide adenine dinucleotide phosphate + (3z,7z)-decadienoyl-coa  (peroxisome)
   Genes: Decr2 or Pecr

790. Dodecenoyl-CoA isomerase (n-3,C10:2)
   2-trans-7-cis-decadienoyl-coa ⇌ (3z,7z)-decadienoyl-coa  (peroxisome)
   Genes: Eci2 or Ehhadh

791. Isomerization (C10:2), Peroxisomal
   (3z,7z)-decadienoyl-coa ⇌ 2-trans-7-cis-decadienoyl-coa  (peroxisome)
   Genes: Ehhadh or Eci2

792. 3-hydroxyacyl-CoA dehydratase (n-3,C10:2)
   h2o + 2-trans-7-cis-decadienoyl-coa ⇌ (S)-3-hydroxy-(7Z)-decanoyl-CoA  (peroxisome)
   Genes: Hsd17b4 or Ehhadh

793. 3-hydroxyacyl-CoA dehydrogenase (n-3,C10:2)
   nicotinamide adenine dinucleotide + (S)-3-hydroxy-(7Z)-decanoyl-CoA → proton + nicotinamide adenine dinucleotide - reduced + (S)-3-oxo-(7Z)-decanoyl-CoA  (peroxisome)
   Genes: Hsd17b4 or Ehhadh

794. acetyl-CoA C-acyltransferase (n-3,C10:2)
   coenzyme a + (S)-3-oxo-(7Z)-decanoyl-CoA → acetyl-coa + 5-octenoyl coenzyme a  (peroxisome)
   Genes: LOC100754813 or LOC100753943

795. acyl-CoA oxidase (n-3,C8:1)
   o2 + 5-octenoyl coenzyme a → hydrogen peroxide + (2e,5z)-octadienoyl-coa  (peroxisome)
   Genes: Acox1

796. 3-hydroxyacyl-CoA dehydratase (n-3,C8:1)
   h2o + (2e,5z)-octadienoyl-coa ⇌ 3(S)-hydroxy-(5Z)-Octenoyl-CoA  (peroxisome)
   Genes: Hsd17b4 or Ehhadh

797. 3-hydroxyacyl-CoA dehydrogenase (n-3,C8:1)
   nicotinamide adenine dinucleotide + 3(S)-hydroxy-(5Z)-Octenoyl-CoA → proton + nicotinamide adenine dinucleotide - reduced + 3-oxo-(5Z)-Octenoyl-CoA  (peroxisome)
   Genes: Hsd17b4 or Ehhadh

798. acetyl-CoA C-acyltransferase (n-3,C8:1)
   coenzyme a + 3-oxo-(5Z)-Octenoyl-CoA → acetyl-coa + 3-hexenoyl coenzyme a  (peroxisome)
   Genes: LOC100754813 or LOC100753943

799. Dodecenoyl-CoA isomerase (n-3,C8:1)
   trans-hex-2-enoyl-coa ⇌ 3-hexenoyl coenzyme a  (peroxisome)
   Genes: Eci2 or Ehhadh

800. Isomerization (C6:1), Peroxisomal
   3-hexenoyl coenzyme a ⇌ trans-hex-2-enoyl-coa  (peroxisome)
   Genes: Ehhadh or Eci2

801. 3-hydroxyacyl-CoA dehydratase (n-C6:0)
   h2o + trans-hex-2-enoyl-coa ⇌ (S)-3-Hydroxyhexanoyl-CoA  (peroxisome)
   Genes: Hsd17b4 or Ehhadh

802. 3-hydroxyacyl-CoA dehydrogenase (n-C6:0)
   nicotinamide adenine dinucleotide + (S)-3-Hydroxyhexanoyl-CoA → proton + nicotinamide adenine dinucleotide - reduced + 3-oxohexanoyl-coa  (peroxisome)
   Genes: Hsd17b4 or Ehhadh

803. acetyl-CoA C-acyltransferase (n-C6:0)
   coenzyme a + 3-oxohexanoyl-coa → acetyl-coa + butanoyl-coa  (peroxisome)
   Genes: LOC100754813 or LOC100753943

804. Butanoyl-CoA:oxygen 2-oxidoreductase
   o2 + butanoyl-coa → hydrogen peroxide + crotonoyl-coa  (peroxisome)
   Genes: Acox1

805. Beta oxidation of fatty acid
   l-carnitine + 5-octenoyl coenzyme a → coenzyme a + c8:1fatty acyl-carnitine, derived from c18:3  (peroxisome)
   Genes: Crat or Crot

806. Beta oxidation of fatty acid
   c8:1fatty acyl-carnitine, derived from c18:3 [peroxisome] → c8:1fatty acyl-carnitine, derived from c18:3 [cytosol]

807. Beta oxidation of fatty acid
   c8:1fatty acyl-carnitine, derived from c18:3 [cytosol] → c8:1fatty acyl-carnitine, derived from c18:3 [mitochondrion]
   Genes: Slc25a20

808. C8:1 (from C18:3) transport into the mitochondria
   coenzyme a + c8:1fatty acyl-carnitine, derived from c18:3 → l-carnitine + 5-octenoyl coenzyme a  (mitochondrion)
   Genes: Cpt2

809. Isomerization (C12:3), Peroxisomal
   cis,cis,cis-3,6,9-dodecatrienoyl-coa → (2e,6z,9z)-dodecatrienoyl-coa  (peroxisome)
   Genes: Ehhadh or Eci2

810. 3-hydroxyacyl-CoA dehydratase (n-3,C12:3)
   h2o + (2e,6z,9z)-dodecatrienoyl-coa ⇌ (S)-3-hydroxy-(6Z,9Z)-dodecadienoyl-CoA  (peroxisome)
   Genes: Hsd17b4 or Ehhadh